output_pathwaytools_CFT073 (PaulineGHG/aucomana): methylerythritol phosphate pathway II
Organism: an organism or community that the file does not name
7 reactions and 6 genes.

1. 2-C-methyl-D-erythritol 4-phosphate cytidylyltransferase
   H+ + 2-C-methyl-D-erythritol 4-phosphate + CTP → 4-(cytidine 5'-diphospho)-2-C-methyl-D-erythritol + diphosphate  (cytosol)
   Genes: c3314

2. 4-diphosphocytidyl-2-C-methyl-D-erythritol kinase
   4-(cytidine 5'-diphospho)-2-C-methyl-D-erythritol + ATP → H+ + 2-phospho-4-(cytidine 5'-diphospho)-2-C-methyl-D-erythritol + ADP  (cytosol)
   Genes: c1666

3. 2-C-methyl-D-erythritol 2,4-cyclodiphosphate synthase
   2-phospho-4-(cytidine 5'-diphospho)-2-C-methyl-D-erythritol → 2-C-methyl-D-erythritol-2,4-cyclodiphosphate + CMP  (cytosol)
   Genes: c3313

4. 1-deoxy-D-xylulose 5-phosphate synthase
   H+ + pyruvate + D-glyceraldehyde 3-phosphate → 1-deoxy-D-xylulose 5-phosphate + CO2  (cytosol)
   Genes: c0531

5. IspH protein
   (E)-4-hydroxy-3-methylbut-2-en-1-yl diphosphate + 2 a reduced ferredoxin [iron-sulfur] cluster + 2 H+ → isopentenyl diphosphate + 2 an oxidized ferredoxin [iron-sulfur] cluster + H2O  (cytosol)
   Genes: c0033

6. Isopentenyl-diphosphate delta-isomerase
   isopentenyl diphosphate ⇌ prenyl diphosphate  (cytosol)
   Genes: c3467

7. IspH protein
   (E)-4-hydroxy-3-methylbut-2-en-1-yl diphosphate + 2 a reduced ferredoxin [iron-sulfur] cluster + 2 H+ → prenyl diphosphate + 2 an oxidized ferredoxin [iron-sulfur] cluster + H2O  (cytosol)
   Genes: c0033